Lactobacillus algidus DSM 15638 (Tjmoutinho/Lactobacillus): Galactose metabolism
Organism: Dellaglioa algida
9 reactions and 10 genes.
The model file names no subsystems; reactions are grouped by the subsystem or pathway that their identifiers have in BiGG, VMH, KEGG or MetaCyc, so a group may be only a fragment of its pathway.

- UDP-glucose <=> UDP-galactose in the cytosol. UDPglucose 4-epimerase (EC 5.1.3.2), encoded by 1423719_._4_._peg_._1228 or 1423719_._4_._peg_._1352 or 1423719_._4_._peg_._1355.
- UTP + D-Galactose 1-phosphate <=> PPi + UDP-galactose in the cytosol. UTP:alpha-D-galactose-1-phosphate uridylyltransferase (EC 2.7.7.10), encoded by 1423719_._4_._peg_._1301.
- H2O + Sucrose => D-Glucose + D-Fructose in the cytosol. sucrose glucohydrolase (EC 3.2.1.10, 3.2.1.20, 3.2.1.48), encoded by 1423719_._4_._peg_._1292.
- 6-Phospho-D-galactose <=> D-Tagatose 6-phosphate in the cytosol. D-Galactose 6-phosphate ketol-isomerase (EC 5.3.1.26), encoded by 1423719_._4_._peg_._1018.
- UTP + D-Tagatose 6-phosphate <=> UDP + H+ + D-Tagatose 1,6-biphosphate in the cytosol. UTP:D-Tagatose 6-phosphate 1-phosphotransferase (EC 2.7.1.11), encoded by 1423719_._4_._peg_._1269.
- CTP + D-Tagatose 6-phosphate <=> H+ + CDP + D-Tagatose 1,6-biphosphate in the cytosol. CTP:D-Tagatose 6-phosphate 1-phosphotransferase (EC 2.7.1.11), encoded by 1423719_._4_._peg_._1269.
- ATP + D-Tagatose 6-phosphate <=> ADP + H+ + D-Tagatose 1,6-biphosphate in the cytosol. ATP:D-tagatose-6-phosphate 1-phosphotransferase (EC 2.7.1.11, 2.7.1.144, 2.7.1.56), encoded by 1423719_._4_._peg_._872 or 1423719_._4_._peg_._259 or 1423719_._4_._peg_._1269 or 1423719_._4_._peg_._1300.
- ITP + D-Tagatose 6-phosphate <=> H+ + IDP + D-Tagatose 1,6-biphosphate in the cytosol. ITP:D-Tagatose 6-phosphate 1-phosphotransferase (EC 2.7.1.11), encoded by 1423719_._4_._peg_._1269.
- ATP + Galactose <=> ADP + H+ + D-Galactose 1-phosphate in the cytosol. ATP:D-galactose 1-phosphotransferase (EC 2.7.1.6), encoded by 1423719_._4_._peg_._1300.

Genes: 1423719_._4_._peg_._1269, 1423719_._4_._peg_._872, 1423719_._4_._peg_._259, 1423719_._4_._peg_._1300, 1423719_._4_._peg_._1228, 1423719_._4_._peg_._1352, 1423719_._4_._peg_._1355, 1423719_._4_._peg_._1292, 1423719_._4_._peg_._1018, 1423719_._4_._peg_._1301